One subsystem of AGORA2 Escherichia coli 97 0259, a genome-scale metabolic model of Escherichia coli 97 0259, version 2.01: 9 reactions and 11 genes.

1. Acetyl-CoA:acetoacetyl-CoA transferase, reversible, EC 2.8.3.8
   Acetoacetyl-CoA + Acetate <-> Acetoacetate + Acetyl-CoA  (cytosol)
   Genes: EC990741_RS17660 and EC990741_RS17660

2. (R)-3-Hydroxybutanoate:NAD+ oxidoreductase, EC 1.1.1.30
   (R)-3-hydroxybutyrate + NAD+ <-> Acetoacetate + H+ + NADH  (cytosol)
   Genes: (EC990741_RS16505 or EC990741_RS09580) or WP_001053159.1

3. Acetyl-CoA:butyrate-CoA transferase, reversible, EC 2.8.3.8
   Acetate + Butanoyl-CoA <-> Acetyl-CoA + Butyrate  (cytosol)
   Genes: EC990741_RS17660 and EC990741_RS17660

4. glutaryl-CoA dehydrogenase, EC 1.3.8.6
   FAD + glutaryl-CoA(5-) + H+ -> crotonoyl-CoA(4-) + CO2 + FADH2  (cytosol)

5. malate decarboxylating oxidoreductase (decarboxylating), EC 1.1.1.83
   D-Malate + NAD+ -> CO2 + NADH + Pyruvate  (cytosol)
   Genes: EC990741_RS18185 and EC990741_RS18185

6. acetoacetyl-CoA reductase reversible
   Acetoacetyl-CoA + H+ + NADPH -> (S)-3-hydroxybutanoyl-CoA(4-) + NADP+  (cytosol)
   Genes: (WP_001192841.1 or EC990741_RS16515) or (EC990741_RS16515 or WP_001192841.1)

7. (S)-3-Hydroxybutanoyl-coa[c] 3-epimerase, EC 5.1.2.3
   (S)-3-hydroxybutanoyl-CoA(4-) <-> (R)-3-hydroxybutanoyl-CoA(4-)  (cytosol)
   Genes: (EC990741_RS04470 or EC990741_RS15410) or (EC990741_RS15410 or EC990741_RS04470)

8. succinate-semialdehyde dehydrogenase (NAD), reversible, EC 1.2.1.16, 1.2.1.24
   H2O + NAD+ + Succinic semialdehyde <-> 2 H+ + NADH + Succinate  (cytosol)
   Genes: EC990741_RS16740

9. succinate-semialdehyde dehydrogenase (NADP), reversible, EC 1.2.1.16
   H2O + NADP+ + Succinic semialdehyde <-> 2 H+ + NADPH + Succinate  (cytosol)
   Genes: EC990741_RS09195

Subsystem: Butanoate metabolism